Rhodosporidium toruloides-GEM_v1.3.0 (ranaabarghout/kinGEMs): Nicotinate and nicotinamide metabolism
Organism: Rhodotorula toruloides NP11
26 reactions and 15 genes.
The model file names no subsystems; reactions are grouped by the subsystem or pathway that their identifiers have in BiGG, VMH, KEGG or MetaCyc, so a group may be only a fragment of its pathway.

1. 5'-nucleotidase (CMP), EC 3.1.3.-
   CMP + H2O -> cytidine + phosphate  (cytoplasm)
   Genes: RHTO_07849
   Note: Included by getModelFromHomology

2. 5'-nucleotidase (UMP), EC 3.1.3.-
   H2O + UMP -> phosphate + uridine  (cytoplasm)
   Genes: RHTO_07849
   Note: Included by getModelFromHomology

3. uridine hydrolase, EC 3.2.2.3
   H2O + uridine -> D-ribose + uracil  (cytoplasm)
   Genes: RHTO_04784
   Note: Identified from homology to Yarrowia lipolytica

4. NAD diphosphatase, EC 3.6.1.22
   H2O + NAD -> AMP + 2 H+ + NMN  (peroxisome)
   Genes: RHTO_04835
   Note: Included by getModelFromHomology

5. NAD kinase, EC 2.7.1.23, 2.7.1.86
   ATP + NAD -> ADP + H+ + NADP(+)  (cytoplasm)
   Genes: RHTO_06947
   Note: Included by getModelFromHomology

6. succinate-semialdehyde dehydrogenase (NADP), EC 1.2.1.16
   H2O + NADP(+) + succinic semialdehyde -> 2 H+ + NADPH + succinate  (cytoplasm)
   Genes: RHTO_02062
   Note: Included by getModelFromHomology

7. NAD kinase, EC 2.7.1.23, 2.7.1.86
   ATP + NAD -> ADP + H+ + NADP(+)  (mitochondrion)
   Genes: RHTO_06947
   Note: Included by getModelFromHomology

8. NAD nucleosidase nuclear, EC 3.5.1.-
   H2O + NAD -> ADP-ribose + H+ + nicotinamide  (nucleus)
   Genes: RHTO_00803 or RHTO_05957
   Note: Included by getModelFromHomology

9. NAD synthase, EC 6.3.5.1
   ATP + deamido-NAD(+) + H2O + L-glutamine -> AMP + diphosphate + H+ + L-glutamate + NAD  (nucleus)
   Genes: RHTO_04235
   Note: Included by getModelFromHomology

10. NADH kinase, EC 2.7.1.23, 2.7.1.86
   ATP + NADH -> ADP + H+ + NADPH  (cytoplasm)
   Genes: RHTO_06947
   Note: Included by getModelFromHomology

11. NADH kinase mitochondrial, EC 2.7.1.23, 2.7.1.86
   ATP + NADH -> ADP + H+ + NADPH  (mitochondrion)
   Genes: RHTO_06947
   Note: Included by getModelFromHomology

12. NAPRtase, EC 6.3.4.21
   H+ + nicotinate + PRPP -> diphosphate + nicotinic acid D-ribonucleotide  (mitochondrion)
   Genes: RHTO_06843
   Note: Included by getModelFromHomology

13. nicotinamide-nucleotide adenylyltransferase, EC 2.7.7.1, 2.7.7.18
   ATP + H+ + NMN -> diphosphate + NAD  (nucleus)
   Genes: RHTO_06715
   Note: Included by getModelFromHomology

14. nicotinate-nucleotide diphosphorylase (carboxylating), EC 2.4.2.19
   2 H+ + PRPP + quinolinate -> CO2 + diphosphate + nicotinic acid D-ribonucleotide  (cytoplasm)
   Genes: RHTO_06810
   Note: Included by getModelFromHomology

15. nicotinate-nucleotide adenylyltransferase, EC 2.7.7.1, 2.7.7.18
   ATP + H+ + nicotinic acid D-ribonucleotide -> deamido-NAD(+) + diphosphate  (cytoplasm)
   Genes: RHTO_06715
   Note: Included by getModelFromHomology

16. NAD synthase, EC 6.3.5.1
   ATP + deamido-NAD(+) + H2O + L-glutamine -> AMP + diphosphate + H+ + L-glutamate + NAD  (cytoplasm)
   Genes: RHTO_04235
   Note: Included by getModelFromHomology

17. nicotinate-nucleotide diphosphorylase (carboxylating), EC 2.4.2.19
   2 H+ + PRPP + quinolinate -> CO2 + diphosphate + nicotinic acid D-ribonucleotide  (mitochondrion)
   Genes: RHTO_06810
   Note: Included by getModelFromHomology

18. purine-nucleoside phosphorylase, EC 2.4.2.1, 2.4.2.28, 3.2.2.3
   nicotinamide ribose + phosphate -> alpha-D-ribose 1-phosphate(2-) + H+ + nicotinamide  (cytoplasm)
   Genes: RHTO_04784 and RHTO_05934 and RHTO_05997
   Note: Identified from homology to Yarrowia lipolytica

19. nicotinamidase, EC 3.5.1.19
   H2O + nicotinamide -> ammonium + nicotinate  (cytoplasm)
   Genes: RHTO_01315
   Note: Included by getModelFromHomology

20. NAPRtase, EC 6.3.4.21
   H+ + nicotinate + PRPP -> diphosphate + nicotinic acid D-ribonucleotide  (cytoplasm)
   Genes: RHTO_06843
   Note: Included by getModelFromHomology

21. guanosine phosphorylase, EC 2.4.2.1
   guanosine + phosphate -> alpha-D-ribose 1-phosphate(2-) + guanine  (cytoplasm)
   Genes: RHTO_05997
   Note: Included by getModelFromHomology

22. guanosine phosphorylase, EC 2.4.2.1
   guanosine + phosphate -> alpha-D-ribose 1-phosphate(2-) + guanine  (mitochondrion)
   Genes: RHTO_05997
   Note: Included by getModelFromHomology

23. inosine phosphorylase, EC 2.4.2.1
   inosine + phosphate -> alpha-D-ribose 1-phosphate(2-) + hypoxanthine  (cytoplasm)
   Genes: RHTO_05997
   Note: Included by getModelFromHomology

24. ribosylnicotinamide kinase, EC 2.7.1.173, 2.7.1.22
   ATP + nicotinamide ribose -> ADP + H+ + NMN  (cytoplasm)
   Genes: RHTO_08012
   Note: Included by getModelFromHomology

25. nicotinamide-nucleotide adenylyltransferase, EC 2.7.7.1, 2.7.7.18
   ATP + H+ + NMN -> diphosphate + NAD  (cytoplasm)
   Genes: RHTO_06715
   Note: Included by getModelFromHomology

26. purine-nucleoside phosphorylase (nicotinate), EC 2.4.2.1
   nicotinate D-ribonucleoside + phosphate -> alpha-D-ribose 1-phosphate(2-) + H+ + nicotinate  (cytoplasm)
   Genes: RHTO_05997
   Note: Included by getModelFromHomology

Genes: RHTO_07849, RHTO_04835, RHTO_06947, RHTO_00803, RHTO_05957, RHTO_04235, RHTO_06843, RHTO_01315, RHTO_06715, RHTO_06810, RHTO_04784, RHTO_05934, RHTO_05997, RHTO_08012, RHTO_02062